Cardiolipin Biosynthesis CL(14:0/18:0/18:2(9Z,12Z)/18:1(9Z)) (SMP0200618)

Organism: Homo sapiens
Category: Metabolic

Description:
Cardiolipin (CL) is an important component of the inner mitochondrial membrane where it constitutes about 20% of the total lipid composition. It is essential for the optimal function of numerous enzymes that are involved in mitochondrial energy metabolism (Wikipedia). Cardiolipin biosynthesis occurs mainly in the mitochondria, but there also exists an alternative synthesis route for CDP-diacylglycerol that takes place in the endoplasmic reticulum. This second route may supplement this pathway. All membrane-localized enzymes are coloured dark green in the image. First, dihydroxyacetone phosphate (or glycerone phosphate) from glycolysis is used by the cytosolic enzyme glycerol-3-phosphate dehydrogenase [NAD(+)] to synthesize sn-glycerol 3-phosphate. Second, the mitochondrial outer membrane enzyme glycerol-3-phosphate acyltransferase esterifies an acyl-group to the sn-1 position of sn-glycerol 3-phosphate to form 1-acyl-sn-glycerol 3-phosphate (lysophosphatidic acid or LPA). Third, the enzyme 1-acyl-sn-glycerol-3-phosphate acyltransferase converts LPA into phosphatidic acid (PA or 1,2-diacyl-sn-glycerol 3-phosphate) by esterifying an acyl-group to the sn-2 position of the glycerol backbone. PA is then transferred to the inner mitochondrial membrane to continue cardiolipin synthesis. Fourth, magnesium-dependent phosphatidate cytidylyltransferase catalyzes the conversion of PA into CDP-diacylglycerol. Fifth, CDP-diacylglycerol--glycerol-3-phosphate 3-phosphatidyltransferase synthesizes phosphatidylglycerophosphate (PGP). Sixth, phosphatidylglycerophosphatase and protein-tyrosine phosphatase dephosphorylates PGP to form phosphatidylglycerol (PG). Last, cardiolipin synthase catalyzes the synthesis of cardiolipin by transferring a phosphatidyl group from a second CDP-diacylglycerol to PG. It requires a divalent metal cation cofactor.

Reactions among these elements:
1. Dihydroxyacetone phosphate + NADH => Glycerol 3-phosphate + NAD; catalyst: Glycerol-3-phosphate dehydrogenase [NAD(+)], cytoplasmic (GPD1)
2. CDP-DG(14:0/18:0) + Glycerol 3-phosphate => PGP(14:0/18:0) + Cytidine monophosphate; catalyst: CDP-diacylglycerol--glycerol-3-phosphate 3-phosphatidyltransferase, mitochondrial
3. Tetradecanoyl-CoA  + Glycerol 3-phosphate => Coenzyme A + LysoPA(14:0/0:0); catalyst: Glycerol-3-phosphate acyltransferase (GPAM), glycerol-3-phosphate acyltransferase
4. LysoPA(14:0/0:0) + Stearoyl-CoA => Coenzyme A + PA(14:0/18:0); catalyst: 1-Acyl-sn-glycerol-3-phosphate acyltransferase epsilon

Proteins:
Glycerol-3-phosphate dehydrogenase [NAD(+)], cytoplasmic (GPD1, P21695); 1-Acyl-sn-glycerol-3-phosphate acyltransferase epsilon (AGPAT5, Q9NUQ2); Phosphatidate cytidylyltransferase 2 (CDS2, O95674); CDP-diacylglycerol--glycerol-3-phosphate 3-phosphatidyltransferase, mitochondrial (PGS1, Q32NB8); Phosphatidylglycerophosphatase and protein-tyrosine phosphatase 1 (PTPMT1, Q8WUK0); Cardiolipin synthase (CRLS1, Q9UJA2); Glycerol-3-phosphate acyltransferase

Genes in the diagram:
GPAM

Metabolites:
CDP-DG(14:0/18:0); CDP-DG(18:2(9Z,12Z)/18:1(9Z)); Coenzyme A; Cytidine monophosphate; Cytidine triphosphate; Dihydroxyacetone phosphate; Glycerol 3-phosphate; Hydrogen Ion; LysoPA(14:0/0:0); NAD; NADH; PA(14:0/18:0); PG(16:0/16:0); PGP(14:0/18:0); Phosphate; Pyrophosphate; Stearoyl-CoA; Tetradecanoyl-CoA ; Water

References:
PMID 16678169, PMID 21173190, PMID 22409430, PMID 18238778, PMID 24549054, PMID 7772607, PMID 14702039, PMID 17974005